Carbohydrates and related molecules in Rhizobium leguminosarum OV483
Subsystem of EMBL GEMs Rhizobium leguminosarum OV483, a genome-scale metabolic model of Rhizobium leguminosarum OV483. It holds 11 reactions and 8 genes.
The model file names no subsystems; reactions are grouped by the subsystem or pathway that their identifiers have in BiGG, VMH, KEGG or MetaCyc, so a group may be only a fragment of its pathway.

- H2O + NAD+ + Propanal => 2 H+ + NADH + Propionate (n-C3:0) in the cytosol. Aldehyde dehydrogenase  propanal  NAD, encoded by WP_037060137.1 or WP_037067498.1.
- H2O + NAD+ + Aminoacetaldehyde => Glycine + H+ + NADH in the cytosol. Aldehyde dehydrogenase  aminoacetaldehyde  NAD, encoded by WP_037060137.1 or WP_037067498.1.
- H2O + NAD+ + Hexanal => 2 H+ + Hexanoate (n-C6:0) + NADH in the cytosol. Aldehyde dehydrogenase  hexanal  NAD (EC 1.2.1.3, 1.2.1.36, 1.2.1.48), encoded by WP_037060137.1 or WP_037067498.1.
- H2O + Formamide => Formate + Ammonium in the cytosol. FORAMD (EC 3.5.1.49), encoded by WP_037064788.1.
- D Galactarate => H2O + 5 Dehydro 4 deoxy D glucarate in the cytosol. Galactarate dehydratase (EC 4.2.1.42), encoded by WP_037060675.1.
- 5 Dehydro 4 deoxy D glucarate => Pyruvate + 2 Hydroxy 3 oxopropanoate in the cytosol. 5 dehydro 4 deoxyglucarate aldolase (EC 4.1.2.20), no gene assigned.
- (R)-Glycerate + NAD+ <=> H+ + NADH + 2 Hydroxy 3 oxopropanoate in the cytosol. 2 hydroxy 3 oxopropionate reductase  NAD (EC 1.1.1, 1.1.1.60), encoded by WP_037061188.1.
- ATP + 2-Inosose => ADP + Dihydroxyacetone phosphate + 2 H+ + Malonate semialdehyde in the cytosol. Inositol catabolic reactions  lumped, no gene assigned.
- 3 H2O + Alpha L Arabinan => 3 L-Arabinose in the extracellular space. Alpha N arabinofuranosidase, encoded by WP_037058281.1.
- 2 H2O + Dextrin => 2 D-Glucose in the cytosol. Maltodextrin glucosidase  dextrin, encoded by WP_037067262.1.
- H+ + L-tartrate => CO2 + (R)-Glycerate in the cytosol. Tartrate decarboxylase (EC 4.1.1.73), encoded by WP_037066078.1.